Iron uptake and metabolism in an organism or community that the file does not name
Subsystem of ECOR71_model (tsuruubi/ECORMA), a genome-scale metabolic model of an organism or community that the file does not name. It holds 7 reactions and 5 genes.
The model file names no subsystems; reactions are grouped by the subsystem or pathway that their identifiers have in BiGG, VMH, KEGG or MetaCyc, so a group may be only a fragment of its pathway.

1. Carboxymycobactin secretion  to periplasm (CMCBTFtpp)
   Carboxymycobactin T (R=8 carbon, final carbon is carboxyl group) [cytosol] + H+ [periplasm] → Carboxymycobactin T (R=8 carbon, final carbon is carboxyl group) [periplasm] + H+ [cytosol]

2. Carboxymycobactin secretion  to extracellular (CMCBTFtex)
   Carboxymycobactin T (R=8 carbon, final carbon is carboxyl group) [periplasm] + H+ [periplasm] → Carboxymycobactin T (R=8 carbon, final carbon is carboxyl group) [extracellular space] + H+ [cytosol]

3. Ferric dicitrate chelation (FE3DCITCH)
   2 Citrate + Iron (Fe3+) ⇌ Fe(III)dicitrate  (cytosol)
   Genes: none (spontaneous)

4. Ferrypioverdine  Pputida specific  Ton dependent transport (FE3PYOVD2tonex)
   Ferrypyoverdine P putida KT2440 specific [extracellular space] + H+ [periplasm] → Ferrypyoverdine P putida KT2440 specific [periplasm] + H+ [cytosol]
   Genes: ECOR71_cds_4238 and ECOR71_cds_4239

5. Ferrypyoverdine  dissociation reduction  Pputida specific (FE3PYOVDDR2)
   2 Ferrypyoverdine P putida KT2440 specific + Reduced pyrroloquinoline-quinone ⇌ 2 Fe2+ + 2 H+ + Pyrroloquinoline-quinone + 2 Pyoverdine P putida specific  (periplasm)

6. Pyoverdine export system (PYOVD2tex)
   ATP [cytosol] + H2O [cytosol] + Pyoverdine P putida specific [periplasm] → ADP [cytosol] + H+ [cytosol] + Phosphate [cytosol] + Pyoverdine P putida specific [extracellular space]
   Genes: ECOR71_cds_1003 and ECOR71_cds_1004 and ECOR71_cds_1511

7. Ferripyoverdine complex formation  P putida KT2440 specific (FE3PYOVDL2)
   Iron (Fe3+) + Pyoverdine P putida specific ⇌ Ferrypyoverdine P putida KT2440 specific  (extracellular space)
   Genes: none (spontaneous)